# Polyketide sugar unit biosynthesis - Streptococcus intermedius B196
KEGG pathway sib00523
Organism: Streptococcus intermedius B196 (Prokaryotes > Bacteria > Bacilli > Streptococcus)
Genes are placed on KEGG's reference pathway by orthology. The organism may not use every step.
Class: Metabolism > Metabolism of terpenoids and polyketides

dTDP-L-Rha biosynthesis, Glc-1P => dTDP-L-Rha (module M00793, complete in this genome)
1) D-Glucose 1-phosphate => dTDP-glucose. dTTP + D-Glucose 1-phosphate <=> Diphosphate + dTDP-glucose (R02328, EC 2.7.7.24). Catalysed by glucose-1-phosphate thymidylyltransferase: rmlA (SIR_0940).
2) dTDP-glucose => dTDP-4-oxo-6-deoxy-D-glucose. dTDP-glucose <=> dTDP-4-oxo-6-deoxy-D-glucose + H2O (R06513, EC 4.2.1.46). Catalysed by dTDP-glucose 4,6-dehydratase: cpsN (SIR_0938).
3) dTDP-4-oxo-6-deoxy-D-glucose <=> dTDP-4-dehydro-beta-L-rhamnose (R06514, EC 5.1.3.13). Catalysed by dTDP-4-dehydrorhamnose 3,5-epimerase: cpsM (SIR_0939).
4) dTDP-4-dehydro-beta-L-rhamnose => dTDP-L-rhamnose. dTDP-L-rhamnose + NADP+ <=> dTDP-4-dehydro-beta-L-rhamnose + NADPH + H+ (R02777, EC 1.1.1.133). Catalysed by dTDP-4-dehydrorhamnose reductase: rmlD (SIR_0958).

Compounds on the reference map, across all species
D-Glucose 1-phosphate; dTDP-4-dehydro-beta-L-rhamnose; dTDP-glucose; dTDP-6-deoxy-beta-L-talose; dTDP-L-rhamnose; dTDP-4-amino-4,6-dideoxy-D-glucose; dTDP-D-glucuronate; dTDP-3,4-dioxo-2,6-dideoxy-D-glucose; dTDP-D-fucose; dTDP-4-dimethylamino-4,6-dideoxy-5-C-methyl-D-allose; dTDP-4-oxo-5-C-methyl-L-rhamnose; dTDP-4-amino-4,6-dideoxy-5-C-methyl-D-allose; dTDP-4-oxo-6-deoxy-D-glucose; dTDP-3-oxo-6-deoxy-D-glucose; dTDP-3-oxo-4,6-dideoxy-D-glucose; dTDP-3-amino-3,4,6-trideoxy-D-glucose; dTDP-D-desosamine; dTDP-6-deoxy-D-allose; dTDP-3-methyl-4-oxo-2,6-dideoxy-L-allose; dTDP-L-mycarose; Maltol; dTDP-L-megosamine; dTDP-L-olivose; dTDP-L-oleandrose; dTDP-4-oxo-2,6-dideoxy-D-glucose; dTDP-3-amino-3,6-dideoxy-D-glucose; dTDP-4-oxo-6-deoxy-D-allose; dTDP-4-oxo-2,6-dideoxy-L-mannose; dTDP-4-oxo-2,6-dideoxy-D-allose; dTDP-D-mycaminose; dTDP-3-amino-2,3,6-trideoxy-4-keto-D-glucose; dTDP-5-dimethyl-L-lyxose; dTDP-3-oxo-2,6-dideoxy-D-glucose; dTDP-2,6-dideoxy-D-kanosamine; dTDP-D-angolosamine; dTDP-4-oxo-2,3,6-trideoxy-D-glucose; dTDP-4-amino-2,3,4,6-tetradeoxy-D-glucose; dTDP-D-forosamine; dTDP-3-methyl-4-oxo-2,6-dideoxy-D-glucose; dTDP-3-amino-3,6-dideoxy-alpha-D-galactopyranose; dTDP-3-dimethylamino-3,6-dideoxy-alpha-D-galactopyranose; dTDP-3-dehydro-6-deoxy-alpha-D-galactopyranose; dTDP-3-acetamido-3,6-dideoxy-alpha-D-galactopyranose; dTDP-alpha-D-fucofuranose; dTDP-3-O-methyl-4-oxo-2,6-dideoxy-L-mannose; dTDP-3-N,N-dimethylamino-2,3,6-trideoxy-4-keto-D-glucose; dTDP-3-N,N-dimethylamino-4-oxo-2,3,6-trideoxy-L-allose; dTDP-4-hydroxyamino-4,6-dideoxy-alpha-D-glucose; dTDP-4-deoxy-4-thio-alpha-D-digitoxose; dTDP-3-O-methyl-beta-L-rhamnose; dTDP-4-oxo-alpha-D-xylose; dTDP-4-oxo-2-deoxy-alpha-D-pentos-2-ene; dTDP-4-oxo-2-deoxy-beta-L-xylose; dTDP-4-amino-2,4-dideoxy-beta-L-xylose; dTDP-4-methylamino-2,4-dideoxy-beta-L-xylose; dTDP-4-ethylamino-3-O-methyl-2,4-dideoxy-L-threo-pentopyranose; dTDP-3-methyl-4-oxo-alpha-D-ribopyranose; dTDP-madurosamine

Modules complete in this genome
dTDP-L-Rha biosynthesis, Glc-1P => dTDP-L-Rha (M00793)

Related pathways
Amino sugar and nucleotide sugar metabolism; Streptomycin biosynthesis
